bin28_SPAdes_re-assembly_contigs.fa_assembly.RAST.mdl (vicru93/Community-scale-metabolic-modelling-in-AD): Exchange and demand reactions
Organism: an organism or community that the file does not name
91 reactions.

Boundary reactions, extracellular space, both ways: Gly-Met; Hg2+; Oxalate; Enterobactin; H2O; H2; gly-pro-L; Phosphate; fe3; L-Valine; H+; Tetrathionate; Ala-Leu; D-Mannose; D-Fructose; Adenosine 3-5-bisphosphate; Co2+; L-Tryptophan; D-Lactate; H2S2O3; ala-L-asp-L; H2S; Formate; ala-L-glu-L; gly-asn-L; Fe2+; Citrate; gly-asp-L; Dulcose; O2; Ca2+; Folate; Cl-; ABEE; Acetate; Succinate; Thiamin; D-Mannitol; CO2; K+; L-alanylglycine; Gly-Gln; Maltose; NH3; Heme; tricarballylate; Gly-Phe; Gly-Leu; Pyruvate; L-Tyrosine; Na+; Ursin; GMP; ala-L-Thr-L; CoA; Zn2+; 4-Hydroxybenzoate; Cu2+; Fe-enterochlin; GLUM; Acetaldehyde; D-Glucose; Salicin; Riboflavin; Gly-Cys; L-Isoleucine; PPi; Ala-Gln; (R)-1,2-Propanediol; Mg; Pb; Niacin; Sucrose; Gly-Tyr; Ala-His; TRHL; S-Adenosyl-L-methionine; BIOT; gly-glu-L; L-Leucine; GSH; Sulfate; N-Acetyl-D-glucosamine; Cd2+; met-L-ala-L; Cys-Gly; Mn2+; Sulfite; Methanol.

Boundary reactions, cytosol, leaves the system: glycogen(n-1); Biomass.